L-citrulline biosynthesis in Phycisphaera mikurensis
Subsystem of Phycisphaera-mikurensis (paromita98/RECONSTRUCTION-OF-GENOME-SCALE-METABOLIC-MODEL), a genome-scale metabolic model of Phycisphaera mikurensis. It holds 11 reactions and 3 genes.

1. L-Glutamine amidohydrolase, EC 3.5.1.38, 3.5.1.2
   H2O + L-Glutamine → NH3 + L-Glutamate  (cytosol)

2. ATP:L-glutamate 5-phosphotransferase, EC 2.7.2.11
   ATP + L-Glutamate ⇌ ADP + L-Glutamyl 5-phosphate  (cytosol)
   Genes: NC_017080_1_1759223_1758114

3. L-glutamate-5-semialdehyde:NADP+ 5-oxidoreductase (phosphorylating), EC 1.2.1.41
   H+ + NADPH + L-Glutamyl 5-phosphate → Phosphate + NADP + L-Glutamate5-semialdehyde  (cytosol)
   Genes: NC_017080_1_2182685_2183812

4. L-Ornithine:2-oxo-acid aminotransferase, EC 2.6.1.13
   2-Oxoglutarate + Ornithine ⇌ L-Glutamate + L-Glutamate5-semialdehyde  (cytosol)

5. L-glutamate 5-semialdehyde dehydratase (spontaneous)
   L-Glutamate5-semialdehyde → H+ + H2O + 1-Pyrroline-5-carboxylate  (cytosol)

6. L-ornithine:2-oxoglutarate aminotransferase, EC 2.6.1.13
   2-Oxoglutarate + Ornithine → H+ + H2O + L-Glutamate + 3,4-Dihydro-2H-Pyrrole-2-carboxylate  (cytosol)

7. Carbamoyl-phosphate:L-ornithine carbamoyltransferase, EC 2.1.3.3
   Carbamoylphosphate + Ornithine → H+ + Phosphate + Citrulline  (cytosol)

8. D-Glutamine amidohydrolase, EC 3.5.1.38, 3.5.1.2
   H2O + D-Glutamine → NH3 + D-Glutamate  (cytosol)

9. (S)-4-Amino-5-oxopentanoate:NADP+ 5-oxidoreductase, EC 1.2.1.41
   NADPH + L-Glutamyl 1-phosphate → Phosphate + NADP + L-Glutamate1-semialdehyde  (cytosol)
   Genes: NC_017080_1_2182685_2183812

10. L-erythro-4-Hydroxyglutamate:NAD+ oxidoreductase, EC 1.2.1.88, 1.5.1.12
   2 H+ + NADH + 4-Hydroxy-L-glutamate ⇌ H2O + NAD + L-4-Hydroxyglutamatesemialdehyde  (cytosol)
   Genes: NC_017080_1_3040676_3042100

11. proline oxidase, EC 1.5.1.2
   L-Proline + Ubiquinone-8 → H+ + 1-Pyrroline-5-carboxylate + Ubiquinol-8  (cytosol)

Genes: NC_017080_1_1759223_1758114, NC_017080_1_2182685_2183812, NC_017080_1_3040676_3042100